Pathway: Metabolic pathways - Dermabacter jinjuensis (part 2 of 4)
KEGG pathway djj01100
Organism: Dermabacter jinjuensis (Prokaryotes > Bacteria > Actinomycetota > Dermabacter)
The steps and any description are KEGG's general ones. This genome's genes are matched to them by orthology.

[Menaquinone biosynthesis, chorismate (+ polyprenyl-PP) => menaquinol (module M00116, partly present)]
8. 1,4-Dihydroxy-2-naphthoate + all-trans-Polyprenyl diphosphate <=> Demethylmenaquinol. all-trans-Polyprenyl diphosphate + 1,4-Dihydroxy-2-naphthoate <=> Demethylmenaquinol + Diphosphate + CO2 (R10757, EC 2.5.1.74). Catalysed by 1,4-dihydroxy-2-naphthoate polyprenyltransferase: COP05_08425.
9. Demethylmenaquinol <=> Menaquinol. Demethylmenaquinol + S-Adenosyl-L-methionine <=> Menaquinol + S-Adenosyl-L-homocysteine (R09736, EC 2.1.1.163). Catalysed by demethylmenaquinone methyltransferase / 2-methoxy-6-polyprenyl-1,4-benzoquinol methylase: COP05_06350.

[Heme biosynthesis, bacteria, glutamyl-tRNA => coproporphyrin III => heme (module M00926, partly present)]
1. L-Glutamyl-tRNA(Glu) <=> (S)-4-Amino-5-oxopentanoate. Reaction R04109 (COP05_01465), as in step 2 of module M00121.
2. (S)-4-Amino-5-oxopentanoate <=> 5-Aminolevulinate. Reaction R02272 (hemL), as in step 3 of module M00121.
3. 5-Aminolevulinate <=> Porphobilinogen. Reaction R00036 (COP05_01430), as in step 4 of module M00121.
4. Porphobilinogen <=> Hydroxymethylbilane. Reaction R00084 (COP05_01440), as in step 5 of module M00121.
5. Hydroxymethylbilane <=> Uroporphyrinogen III. Reaction R03165 (COP05_01435, COP05_06090), as in step 6 of module M00121.
6. Uroporphyrinogen III <=> Coproporphyrinogen III. Reaction R03197. No gene is listed for this step.
7. Coproporphyrinogen III <=> Coproporphyrin III. Coproporphyrinogen III + 3 Oxygen <=> Coproporphyrin III + 3 Hydrogen peroxide (R04178, EC 1.3.3.15). Catalysed by protoporphyrinogen/coproporphyrinogen III oxidase: hemG.
8. Coproporphyrin III <=> Fe-coproporphyrin III. Fe-coproporphyrin III + 2 H+ <=> Coproporphyrin III + Fe2+ (R11329, EC 4.99.1.9). Catalysed by protoporphyrin/coproporphyrin ferrochelatase: COP05_01445.
9. Fe-coproporphyrin III <=> Heme. Reaction R11522. No gene is listed for this step.

[Shikimate pathway, phosphoenolpyruvate + erythrose-4P => chorismate (module M00022, partly present)]
1. Phosphoenolpyruvate + D-Erythrose 4-phosphate <=> 2-Dehydro-3-deoxy-D-arabino-heptonate 7-phosphate. Phosphoenolpyruvate + D-Erythrose 4-phosphate + H2O <=> 2-Dehydro-3-deoxy-D-arabino-heptonate 7-phosphate + Orthophosphate (R01826, EC 2.5.1.54). Catalysed by 3-deoxy-7-phosphoheptulonate synthase: COP05_04895.
2. 2-Dehydro-3-deoxy-D-arabino-heptonate 7-phosphate <=> 3-Dehydroquinate. 2-Dehydro-3-deoxy-D-arabino-heptonate 7-phosphate <=> 3-Dehydroquinate + Orthophosphate (R03083, EC 4.2.3.4). Catalysed by 3-dehydroquinate synthase: COP05_05230.
3. 3-Dehydroquinate <=> 3-Dehydroshikimate. 3-Dehydroquinate <=> 3-Dehydroshikimate + H2O (R03084, EC 4.2.1.10). Catalysed by 3-dehydroquinate dehydratase I: aroD (COP05_05305).
4. 3-Dehydroshikimate <=> Shikimate. Reaction R02413. No gene is listed for this step.
5. Shikimate <=> Shikimate 3-phosphate. ATP + Shikimate <=> ADP + Shikimate 3-phosphate (R02412, EC 2.7.1.71). Catalysed by shikimate kinase: COP05_05225.
6. Shikimate 3-phosphate <=> 5-O-(1-Carboxyvinyl)-3-phosphoshikimate. Phosphoenolpyruvate + Shikimate 3-phosphate <=> Orthophosphate + 5-O-(1-Carboxyvinyl)-3-phosphoshikimate (R03460, EC 2.5.1.19). Catalysed by 3-phosphoshikimate 1-carboxyvinyltransferase: aroA (COP05_04105).
7. 5-O-(1-Carboxyvinyl)-3-phosphoshikimate <=> Chorismate. 5-O-(1-Carboxyvinyl)-3-phosphoshikimate <=> Chorismate + Orthophosphate (R01714, EC 4.2.3.5). Catalysed by chorismate synthase: COP05_05220.

[Tryptophan biosynthesis, chorismate => tryptophan (module M00023, partly present)]
1. Chorismate <=> Anthranilate. Chorismate + Ammonia <=> Anthranilate + Pyruvate + H2O (R00985, EC 4.1.3.27). Catalysed by anthranilate synthase component I: COP05_05145. Alternatively: Chorismate + L-Glutamine <=> Anthranilate + Pyruvate + L-Glutamate (R00986, EC 4.1.3.27). Catalysed by anthranilate synthase component I: COP05_05145.
2. Anthranilate <=> N-(5-Phospho-D-ribosyl)anthranilate. N-(5-Phospho-D-ribosyl)anthranilate + Diphosphate <=> Anthranilate + 5-Phospho-alpha-D-ribose 1-diphosphate (R01073, EC 2.4.2.18). Catalysed by anthranilate phosphoribosyltransferase: trpD (COP05_04875).
3. N-(5-Phospho-D-ribosyl)anthranilate <=> 1-(2-Carboxyphenylamino)-1-deoxy-D-ribulose 5-phosphate (R03509, EC 5.3.1.24). Catalysed by phosphoribosyl isomerase A: COP05_03155.
4. 1-(2-Carboxyphenylamino)-1-deoxy-D-ribulose 5-phosphate <=> Indoleglycerol phosphate. 1-(2-Carboxyphenylamino)-1-deoxy-D-ribulose 5-phosphate <=> Indoleglycerol phosphate + CO2 + H2O (R03508, EC 4.1.1.48). Catalysed by indole-3-glycerol phosphate synthase: COP05_05160.
5. Indoleglycerol phosphate <=> L-Tryptophan. L-Serine + Indoleglycerol phosphate <=> L-Tryptophan + D-Glyceraldehyde 3-phosphate + H2O (R02722, EC 4.2.1.20). Catalysed by tryptophan synthase alpha chain: COP05_05170; tryptophan synthase beta chain: trpB (COP05_05165).

[C5 isoprenoid biosynthesis, mevalonate pathway (module M00095, partly present)]
1. Acetyl-CoA <=> Acetoacetyl-CoA. Reaction R00238. No gene is listed for this step.
2. Acetoacetyl-CoA + Acetyl-CoA <=> (S)-3-Hydroxy-3-methylglutaryl-CoA. (S)-3-Hydroxy-3-methylglutaryl-CoA + CoA <=> Acetyl-CoA + H2O + Acetoacetyl-CoA (R01978, EC 2.3.3.10). Catalysed by hydroxymethylglutaryl-CoA synthase: COP05_04540.
3. (S)-3-Hydroxy-3-methylglutaryl-CoA <=> (R)-Mevalonate. (R)-Mevalonate + CoA + 2 NADP+ <=> (S)-3-Hydroxy-3-methylglutaryl-CoA + 2 NADPH + 2 H+ (R02082, EC 1.1.1.34). Catalysed by hydroxymethylglutaryl-CoA reductase (NADPH): COP05_04535.
4. (R)-Mevalonate <=> (R)-5-Phosphomevalonate. ATP + (R)-Mevalonate <=> ADP + (R)-5-Phosphomevalonate (R02245, EC 2.7.1.36). Catalysed by mevalonate kinase: mvk (COP05_04515).
5. (R)-5-Phosphomevalonate <=> (R)-5-Diphosphomevalonate. ATP + (R)-5-Phosphomevalonate <=> ADP + (R)-5-Diphosphomevalonate (R03245, EC 2.7.4.2). Catalysed by phosphomevalonate kinase: COP05_04525.
6. (R)-5-Diphosphomevalonate <=> Isopentenyl diphosphate. ATP + (R)-5-Diphosphomevalonate <=> ADP + Orthophosphate + Isopentenyl diphosphate + CO2 (R01121, EC 4.1.1.33). Catalysed by diphosphomevalonate decarboxylase: mvaD (COP05_04520).
7. Isopentenyl diphosphate <=> Dimethylallyl diphosphate (R01123, EC 5.3.3.2). Catalysed by isopentenyl-diphosphate Delta-isomerase: COP05_04530.

[Methionine biosynthesis, aspartate => homoserine => methionine (module M00017, partly present)]
1. L-Aspartate <=> 4-Phospho-L-aspartate. Reaction R00480 (COP05_09525), as in step 1 of module M00016.
2. 4-Phospho-L-aspartate <=> L-Aspartate 4-semialdehyde. Reaction R02291 (COP05_09520), as in step 2 of module M00016.
3. L-Aspartate 4-semialdehyde <=> L-Homoserine. Reaction R01773 or R01775. No gene is listed for this step.
4. L-Homoserine <=> O-Succinyl-L-homoserine. Reaction R01777. No gene is listed for this step.
5. O-Succinyl-L-homoserine <=> L-Cystathionine. Reaction R03260. No gene is listed for this step.
6. From the product of step 3: L-Homoserine <=> O-Phospho-L-homoserine. ATP + L-Homoserine <=> ADP + O-Phospho-L-homoserine (R01771, EC 2.7.1.39). Catalysed by homoserine kinase: thrB (COP05_04210).
7. O-Phospho-L-homoserine <=> L-Cystathionine. Reaction R13363. No gene is listed for this step.
8. L-Cystathionine <=> L-Homocysteine. L-Cystathionine + H2O <=> L-Homocysteine + Ammonia + Pyruvate (R01286, EC 4.4.1.13). Catalysed by cysteine-S-conjugate beta-lyase: COP05_06935; cysteine-S-conjugate beta-lyase: COP05_00955.
9. L-Homocysteine <=> L-Methionine. 5-Methyltetrahydropteroyltri-L-glutamate + L-Homocysteine <=> Tetrahydropteroyltri-L-glutamate + L-Methionine (R04405, EC 2.1.1.14). Catalysed by 5-methyltetrahydropteroyltriglutamate--homocysteine methyltransferase: COP05_03805, COP05_06785.

[Trehalose biosynthesis, D-glucose-1P => trehalose (module M00565, partly present)]
1. D-Glucose 1-phosphate <=> ADP-glucose. ATP + D-Glucose 1-phosphate <=> Diphosphate + ADP-glucose (R00948, EC 2.7.7.27). Catalysed by glucose-1-phosphate adenylyltransferase: glgC (COP05_05445).
2. ADP-glucose <=> Amylose. Reaction R02421. No gene is listed for this step.
3. Amylose <=> Starch (R02110, EC 2.4.1.18). Catalysed by 1,4-alpha-glucan branching enzyme: COP05_04315.
4. Starch <=> Maltodextrin. Starch + n H2O <=> (n+1) Maltodextrin (R11261, EC 3.2.1.68). Catalysed by isoamylase: glgX (COP05_04325), glgX (COP05_06240).
5. Maltodextrin <=> 1-alpha-D-[(1->4)-alpha-D-Glucosyl](n-1)-alpha-D-glucopyranoside (R01824, EC 5.4.99.15). Catalysed by (1->4)-alpha-D-glucan 1-alpha-D-glucosylmutase: treY (COP05_06245).
6. 1-alpha-D-[(1->4)-alpha-D-Glucosyl](n-1)-alpha-D-glucopyranoside <=> alpha,alpha-Trehalose. 1-alpha-D-[(1->4)-alpha-D-Glucosyl](n-1)-alpha-D-glucopyranoside + H2O <=> alpha,alpha-Trehalose + Maltodextrin (R11256, EC 3.2.1.141). Catalysed by maltooligosyltrehalose trehalohydrolase: treZ (COP05_06250).

[UDP-MurNAc biosynthesis, Fru-6P => UDP-MurNAc (module M00995, partly present)]
1. D-Fructose 6-phosphate <=> D-Glucosamine 6-phosphate. L-Glutamine + D-Fructose 6-phosphate <=> L-Glutamate + D-Glucosamine 6-phosphate (R00768, EC 2.6.1.16). Catalysed by glutamine---fructose-6-phosphate transaminase (isomerizing): glmS (COP05_07940).
2. D-Glucosamine 6-phosphate <=> alpha-D-Glucosamine 1-phosphate. alpha-D-Glucosamine 1-phosphate <=> D-Glucosamine 6-phosphate (R02060, EC 5.4.2.10). Catalysed by phosphoglucosamine mutase: COP05_07950.
3. alpha-D-Glucosamine 1-phosphate <=> N-Acetyl-alpha-D-glucosamine 1-phosphate. Reaction R05332. No gene is listed for this step.
4. N-Acetyl-alpha-D-glucosamine 1-phosphate <=> UDP-N-acetyl-alpha-D-glucosamine. Reaction R00416. No gene is listed for this step.
5. UDP-N-acetyl-alpha-D-glucosamine <=> UDP-N-acetyl-3-(1-carboxyvinyl)-D-glucosamine. Phosphoenolpyruvate + UDP-N-acetyl-alpha-D-glucosamine <=> UDP-N-acetyl-3-(1-carboxyvinyl)-D-glucosamine + Orthophosphate (R00660, EC 2.5.1.7). Catalysed by UDP-N-acetylglucosamine 1-carboxyvinyltransferase: murA (COP05_04575).
6. UDP-N-acetyl-3-(1-carboxyvinyl)-D-glucosamine <=> UDP-N-acetylmuramate. UDP-N-acetylmuramate + NAD+ <=> UDP-N-acetyl-3-(1-carboxyvinyl)-D-glucosamine + NADH + H+ (R03191, EC 1.3.1.98). Catalysed by UDP-N-acetylmuramate dehydrogenase: COP05_03345. Alternatively: UDP-N-acetylmuramate + NADP+ <=> UDP-N-acetyl-3-(1-carboxyvinyl)-D-glucosamine + NADPH + H+ (R03192, EC 1.3.1.98). Catalysed by UDP-N-acetylmuramate dehydrogenase: COP05_03345.

[Pantothenate biosynthesis, valine/L-aspartate => pantothenate (module M00119, partly present)]
1. L-Valine <=> 3-Methyl-2-oxobutanoic acid. Reaction R01214 (COP05_04460), as in step 5 of module M00019.
2. 3-Methyl-2-oxobutanoic acid <=> 2-Dehydropantoate. 5,10-Methylenetetrahydrofolate + 3-Methyl-2-oxobutanoic acid + H2O <=> Tetrahydrofolate + 2-Dehydropantoate (R01226, EC 2.1.2.11). Catalysed by 3-methyl-2-oxobutanoate hydroxymethyltransferase: panB (COP05_05740).
3. 2-Dehydropantoate <=> (R)-Pantoate. Reaction R02472. No gene is listed for this step.
4. New starting compound: L-Aspartate <=> beta-Alanine. L-Aspartate <=> beta-Alanine + CO2 (R00489, EC 4.1.1.11). Catalysed by aspartate 1-decarboxylase: COP05_06700.
5. (R)-Pantoate + beta-Alanine <=> Pantothenate. ATP + (R)-Pantoate + beta-Alanine <=> AMP + Diphosphate + Pantothenate (R02473, EC 6.3.2.1). Catalysed by pantoate--beta-alanine ligase: COP05_06580.

[Leucine biosynthesis, 2-oxoisovalerate => 2-oxoisocaproate (module M00432, partly present)]
1. 3-Methyl-2-oxobutanoic acid + Acetyl-CoA <=> alpha-Isopropylmalate. alpha-Isopropylmalate + CoA <=> Acetyl-CoA + 3-Methyl-2-oxobutanoic acid + H2O (R01213, EC 2.3.3.13). Catalysed by 2-isopropylmalate synthase: COP05_04465, leuA (COP05_05915).
2. alpha-Isopropylmalate => (2R,3S)-3-Isopropylmalate. alpha-Isopropylmalate <=> 2-Isopropylmaleate + H2O (R03968, EC 4.2.1.33). Catalysed by 3-isopropylmalate/(R)-2-methylmalate dehydratase small subunit: leuD (COP05_04570). Then: (2R,3S)-3-Isopropylmalate <=> 2-Isopropylmaleate + H2O (R04001, EC 4.2.1.33). Catalysed by 3-isopropylmalate/(R)-2-methylmalate dehydratase small subunit: leuD.
3. (2R,3S)-3-Isopropylmalate <=> 4-Methyl-2-oxopentanoate. (2R,3S)-3-Isopropylmalate + NAD+ <=> (2S)-2-Isopropyl-3-oxosuccinate + NADH + H+ (R04426, EC 1.1.1.85). Catalysed by 3-isopropylmalate dehydrogenase: COP05_04455. Then: 4-Methyl-2-oxopentanoate + CO2 <=> (2S)-2-Isopropyl-3-oxosuccinate (R01652). Non-enzymatic.

[Fatty acid biosynthesis, initiation (module M00082, partly present)]
1. Acetyl-CoA <=> Malonyl-CoA. ATP + Acetyl-CoA + HCO3- <=> ADP + Orthophosphate + Malonyl-CoA (R00742, EC 6.4.1.2). Catalysed by acetyl-CoA/propionyl-CoA/long-chain acyl-CoA carboxylase, biotin carboxylase, biotin carboxyl carrier protein: COP05_03430.
2. Malonyl-CoA <=> Malonyl-[acyl-carrier protein]. Malonyl-CoA + Acyl-carrier protein <=> CoA + Malonyl-[acyl-carrier protein] (R01626, EC 2.3.1.39). Catalysed by [acyl-carrier-protein] S-malonyltransferase: COP05_05810.
3. From the substrate of step 1: Acetyl-CoA <=> Acetyl-[acyl-carrier protein]. Reaction R01624. No gene is listed for this step.
4. Acetyl-[acyl-carrier protein] + Malonyl-[acyl-carrier protein] <=> Acetoacetyl-[acp]. Acetyl-[acyl-carrier protein] + Malonyl-[acyl-carrier protein] <=> Acetoacetyl-[acp] + CO2 + Acyl-carrier protein (R04355, EC 2.3.1.179). Catalysed by 3-oxoacyl-[acyl-carrier-protein] synthase II: COP05_05825.
- Alternative to steps 3-4: Acetyl-CoA + Malonyl-[acyl-carrier protein] <=> Acetoacetyl-[acp]. Acetyl-CoA + Malonyl-[acyl-carrier protein] <=> Acetoacetyl-[acp] + CoA + CO2 (R10707, EC 2.3.1.180). Catalysed by 3-oxoacyl-[acyl-carrier-protein] synthase III: COP05_05815.

[Molybdenum cofactor biosynthesis, GTP => molybdenum cofactor (module M00880, partly present)]
1. GTP <=> (8S)-3',8-Cyclo-7,8-dihydroguanosine 5'-triphosphate. GTP + S-Adenosyl-L-methionine + Reduced acceptor <=> (8S)-3',8-Cyclo-7,8-dihydroguanosine 5'-triphosphate + 5'-Deoxyadenosine + L-Methionine + Acceptor (R09394, EC 4.1.99.22). Catalysed by GTP 3',8-cyclase: COP05_08925.
2. (8S)-3',8-Cyclo-7,8-dihydroguanosine 5'-triphosphate <=> Precursor Z. (8S)-3',8-Cyclo-7,8-dihydroguanosine 5'-triphosphate + H2O <=> Precursor Z + Diphosphate (R11372, EC 4.6.1.17). Catalysed by cyclic pyranopterin monophosphate synthase: moaC (COP05_08915).
3. Precursor Z <=> Molybdopterin. Precursor Z + 2 Thiocarboxy-[sulfur-carrier protein] <=> Molybdopterin + 2 Sulfur-carrier protein (R09395, EC 2.8.1.12). Catalysed by molybdopterin synthase catalytic subunit: COP05_08905.
4. Molybdopterin <=> Adenylated molybdopterin. Reaction R09726. No gene is listed for this step.
5. Adenylated molybdopterin <=> Molybdoenzyme molybdenum cofactor. Adenylated molybdopterin + Molybdate <=> Molybdoenzyme molybdenum cofactor + AMP + H2O (R09735, EC 2.10.1.1). Catalysed by molybdopterin molybdotransferase: COP05_08920, COP05_08980.

[Betaine degradation, bacteria, betaine => pyruvate (module M00975, partly present)]
1. Betaine <=> N,N-Dimethylglycine. Reaction R13016. No gene is listed for this step.
2. N,N-Dimethylglycine <=> Sarcosine. Reaction R01564 or R01565 or R13028. No gene is listed for this step.
3. Sarcosine <=> Glycine. Sarcosine + H2O + Oxygen <=> Glycine + Formaldehyde + Hydrogen peroxide (R00610, EC 1.5.3.1). Catalysed by sarcosine oxidase, subunit alpha: COP05_02570; sarcosine oxidase, subunit beta: COP05_02580; sarcosine oxidase, subunit delta: COP05_02575; sarcosine oxidase, subunit gamma: COP05_02565. Alternatively: Sarcosine + Tetrahydrofolate + Oxygen <=> Glycine + 5,10-Methylenetetrahydrofolate + Hydrogen peroxide (R12967, EC 1.5.3.24). Catalysed by sarcosine oxidase, subunit alpha: COP05_02570; sarcosine oxidase, subunit beta: COP05_02580; sarcosine oxidase, subunit delta: COP05_02575; sarcosine oxidase, subunit gamma: COP05_02565.
4. Glycine <=> L-Serine. Reaction R00945 (COP05_03350), as in step 1 of module M00140.
5. L-Serine <=> Pyruvate. L-Serine <=> Pyruvate + Ammonia (R00220, EC 4.3.1.17). Catalysed by L-serine dehydratase: COP05_06690.

[Phenylalanine biosynthesis, chorismate => phenylpyruvate => phenylalanine (module M00024, partly present)]
1. Chorismate <=> Prephenate (R01715, EC 5.4.99.5). Catalysed by chorismate mutase: COP05_02560.
2. Prephenate <=> Phenylpyruvate. Prephenate <=> Phenylpyruvate + H2O + CO2 (R01373, EC 4.2.1.51). Catalysed by prephenate dehydratase: COP05_01115.
3. Phenylpyruvate <=> L-Phenylalanine. L-Phenylalanine + 2-Oxoglutarate <=> Phenylpyruvate + L-Glutamate (R00694, EC 2.6.1.1, 2.6.1.9). Catalysed by aspartate aminotransferase: COP05_08330; histidinol-phosphate aminotransferase: hisC (COP05_01850).

[Tyrosine biosynthesis, chorismate => HPP => tyrosine (module M00025, partly present)]
1. Chorismate <=> Prephenate. Reaction R01715 (COP05_02560), as in step 1 of module M00024.
2. Prephenate <=> 3-(4-Hydroxyphenyl)pyruvate. Prephenate + NAD+ <=> 3-(4-Hydroxyphenyl)pyruvate + CO2 + NADH + H+ (R01728, EC 1.3.1.12). Catalysed by prephenate dehydrogenase: COP05_05350.
3. 3-(4-Hydroxyphenyl)pyruvate <=> L-Tyrosine. L-Tyrosine + 2-Oxoglutarate <=> 3-(4-Hydroxyphenyl)pyruvate + L-Glutamate (R00734, EC 2.6.1.1, 2.6.1.9). Catalysed by aspartate aminotransferase: COP05_08330; histidinol-phosphate aminotransferase: hisC.

[Pyrimidine ribonucleotide biosynthesis, UMP => UDP/UTP,CDP/CTP (module M00052, partly present)]
1. UMP <=> UDP. ATP + UMP <=> ADP + UDP (R00158, EC 2.7.4.22). Catalysed by uridylate kinase: COP05_02775.
2. UDP <=> UTP. ATP + UDP <=> ADP + UTP (R00156, EC 2.7.4.6). Catalysed by nucleoside-diphosphate kinase: COP05_02655.
3. UTP <=> CTP. Reaction R00571 or R00573. No gene is listed for this step.
4. CTP <=> CDP. ATP + CDP <=> ADP + CTP (R00570, EC 2.7.4.6). Catalysed by nucleoside-diphosphate kinase: COP05_02655.

[Galactose degradation, Leloir pathway, galactose => alpha-D-glucose-1P (module M00632, partly present)]
1. D-Galactose <=> alpha-D-Galactose (R10619, EC 5.1.3.3). Catalysed by aldose 1-epimerase: COP05_06565.
2. alpha-D-Galactose <=> alpha-D-Galactose 1-phosphate. ATP + alpha-D-Galactose <=> ADP + alpha-D-Galactose 1-phosphate (R01092, EC 2.7.1.6). Catalysed by galactokinase: galK (COP05_08340), COP05_08440.
3. alpha-D-Galactose 1-phosphate + UDP-glucose <=> UDP-alpha-D-galactose + D-Glucose 1-phosphate. Reaction R00955. No gene is listed for this step.
4. UDP-alpha-D-galactose <=> UDP-glucose. Reaction R00291 (galE), as in step 1 of module M01004.

[dTDP-L-Rha biosynthesis, Glc-1P => dTDP-L-Rha (module M00793, partly present)]
1. D-Glucose 1-phosphate <=> dTDP-glucose. dTTP + D-Glucose 1-phosphate <=> Diphosphate + dTDP-glucose (R02328, EC 2.7.7.24). Catalysed by glucose-1-phosphate thymidylyltransferase: COP05_08445.
2. dTDP-glucose <=> dTDP-4-oxo-6-deoxy-D-glucose. dTDP-glucose <=> dTDP-4-oxo-6-deoxy-D-glucose + H2O (R06513, EC 4.2.1.46). Catalysed by dTDP-glucose 4,6-dehydratase: rfbB (COP05_09500).
3. dTDP-4-oxo-6-deoxy-D-glucose <=> dTDP-4-dehydro-beta-L-rhamnose. Reaction R06514. No gene is listed for this step.
4. dTDP-4-dehydro-beta-L-rhamnose <=> dTDP-L-rhamnose. dTDP-L-rhamnose + NADP+ <=> dTDP-4-dehydro-beta-L-rhamnose + NADPH + H+ (R02777, EC 1.1.1.133). Catalysed by dTDP-4-dehydrorhamnose reductase: COP05_09495.

[Thiamine biosynthesis, archaea, AIR (+ NAD+) => TMP/TPP (module M00896, partly present)]
1. Glycine + NAD+ <=> ADP-5-ethyl-4-methylthiazole-2-carboxylate. Reaction R12026. No gene is listed for this step.
2. ADP-5-ethyl-4-methylthiazole-2-carboxylate <=> 2-(2-Carboxy-4-methylthiazol-5-yl)ethyl phosphate. Reaction R10711. No gene is listed for this step.
3. New starting compound: Aminoimidazole ribotide <=> 4-Amino-2-methyl-5-(phosphooxymethyl)pyrimidine. Reaction R03472. No gene is listed for this step.
4. 4-Amino-2-methyl-5-(phosphooxymethyl)pyrimidine <=> 4-Amino-5-hydroxymethyl-2-methylpyrimidine diphosphate. Reaction R04509 (thiD), as in step 3 of module M00899.
5. 4-Amino-5-hydroxymethyl-2-methylpyrimidine diphosphate + 2-(2-Carboxy-4-methylthiazol-5-yl)ethyl phosphate <=> Thiamin monophosphate. 4-Amino-5-hydroxymethyl-2-methylpyrimidine diphosphate + 2-(2-Carboxy-4-methylthiazol-5-yl)ethyl phosphate <=> Thiamin monophosphate + Diphosphate + CO2 (R10712, EC 2.5.1.3). Catalysed by thiamine-phosphate pyrophosphorylase: thiE.
6. Thiamin monophosphate <=> Thiamin diphosphate. ATP + Thiamin monophosphate <=> ADP + Thiamin diphosphate (R00617, EC 2.7.4.16). Catalysed by thiamine-monophosphate kinase: thiL (COP05_04605).

[Ornithine-ammonia cycle (module M00978, partly present)]
1. Ammonia <=> L-Glutamine. ATP + L-Glutamate + Ammonia <=> ADP + Orthophosphate + L-Glutamine (R00253, EC 6.3.1.2). Catalysed by glutamine synthetase: COP05_00045, glnA (COP05_05720), COP05_05735, COP05_10860.
2. L-Glutamine <=> Carbamoyl phosphate. Reaction R00575. No gene is listed for this step.
3. Carbamoyl phosphate <=> L-Citrulline. Reaction R01398. No gene is listed for this step.
4. L-Citrulline <=> N-(L-Arginino)succinate. ATP + L-Citrulline + L-Aspartate <=> AMP + Diphosphate + N-(L-Arginino)succinate (R01954, EC 6.3.4.5). Catalysed by argininosuccinate synthase: COP05_03250.
5. N-(L-Arginino)succinate <=> L-Arginine. N-(L-Arginino)succinate <=> Fumarate + L-Arginine (R01086, EC 4.3.2.1). Catalysed by argininosuccinate lyase: argH (COP05_03255).
6. L-Arginine <=> CO2 + Ammonia. Reaction R13308. No gene is listed for this step.

[Methionine degradation (module M00035, partly present)]
1. L-Methionine <=> S-Adenosyl-L-methionine. Orthophosphate + Diphosphate + S-Adenosyl-L-methionine <=> ATP + L-Methionine + H2O (R00177, EC 2.5.1.6). Catalysed by S-adenosylmethionine synthetase: COP05_05140.
2. S-Adenosyl-L-methionine <=> S-Adenosyl-L-homocysteine. S-Adenosyl-L-methionine + DNA cytosine <=> S-Adenosyl-L-homocysteine + 5-Methylcytosine in DNA (R04858, EC 2.1.1.37). Catalysed by DNA (cytosine-5)-methyltransferase 1: COP05_01960.
3. S-Adenosyl-L-homocysteine <=> L-Homocysteine. Reaction R00192. No gene is listed for this step.
4. L-Serine + L-Homocysteine <=> L-Cystathionine. Reaction R01290. No gene is listed for this step.

[C4-dicarboxylic acid cycle, NADP - malic enzyme type (module M00172, partly present)]
1. Phosphoenolpyruvate <=> Oxaloacetate. Orthophosphate + Oxaloacetate <=> H2O + Phosphoenolpyruvate + CO2 (R00345, EC 4.1.1.31). Catalysed by phosphoenolpyruvate carboxylase: COP05_01175.
2. Oxaloacetate <=> (S)-Malate. Reaction R00343. No gene is listed for this step.
3. (S)-Malate <=> Pyruvate + CO2. Reaction R00216. No gene is listed for this step.
4. Pyruvate <=> Phosphoenolpyruvate. ATP + Pyruvate + Orthophosphate <=> AMP + Phosphoenolpyruvate + Diphosphate (R00206, EC 2.7.9.1). Catalysed by pyruvate, orthophosphate dikinase: COP05_01835.

[Glycogen degradation, glycogen => glucose-6P (module M00855, partly present)]
1. Starch <=> D-Glucose 1-phosphate. Starch + Orthophosphate <=> Amylose + D-Glucose 1-phosphate (R02111, EC 2.4.1.1). Catalysed by glycogen phosphorylase: COP05_07200.
2. D-Glucose 1-phosphate <=> D-Glucose 6-phosphate (R08639, EC 5.4.2.2). Catalysed by phosphoglucomutase: COP05_09350.

[Further reactions]
- Acetoacetyl-[acp] <=> (3R)-3-Hydroxybutanoyl-[acyl-carrier protein]. (3R)-3-Hydroxybutanoyl-[acyl-carrier protein] + NADP+ <=> Acetoacetyl-[acp] + NADPH + H+ (R04533, EC 1.1.1.100). Catalysed by 3-oxoacyl-[acyl-carrier protein] reductase: COP05_05455.
- Butyryl-[acp] + Malonyl-[acyl-carrier protein] <=> 3-Oxohexanoyl-[acp]. Butyryl-[acp] + Malonyl-[acyl-carrier protein] <=> 3-Oxohexanoyl-[acp] + CO2 + Acyl-carrier protein (R04952, EC 2.3.1.179). Catalysed by 3-oxoacyl-[acyl-carrier-protein] synthase II: COP05_05825.
- 3-Oxohexanoyl-[acp] <=> (3R)-3-Hydroxyhexanoyl-[acyl-carrier protein]. (3R)-3-Hydroxyhexanoyl-[acyl-carrier protein] + NADP+ <=> 3-Oxohexanoyl-[acp] + NADPH + H+ (R04953, EC 1.1.1.100). Catalysed by 3-oxoacyl-[acyl-carrier protein] reductase: COP05_05455.
- Hexanoyl-[acp] + Malonyl-[acyl-carrier protein] <=> 3-Oxooctanoyl-[acp]. Hexanoyl-[acp] + Malonyl-[acyl-carrier protein] <=> 3-Oxooctanoyl-[acp] + CO2 + Acyl-carrier protein (R04957, EC 2.3.1.179). Catalysed by 3-oxoacyl-[acyl-carrier-protein] synthase II: COP05_05825.
- 3-Oxooctanoyl-[acp] <=> (3R)-3-Hydroxyoctanoyl-[acyl-carrier protein]. (3R)-3-Hydroxyoctanoyl-[acyl-carrier protein] + NADP+ <=> 3-Oxooctanoyl-[acp] + NADPH + H+ (R04536, EC 1.1.1.100). Catalysed by 3-oxoacyl-[acyl-carrier protein] reductase: COP05_05455.
- Octanoyl-[acp] + Malonyl-[acyl-carrier protein] <=> 3-Oxodecanoyl-[acp]. Octanoyl-[acp] + Malonyl-[acyl-carrier protein] <=> 3-Oxodecanoyl-[acp] + CO2 + Acyl-carrier protein (R04960, EC 2.3.1.179). Catalysed by 3-oxoacyl-[acyl-carrier-protein] synthase II: COP05_05825.
- 3-Oxodecanoyl-[acp] <=> (3R)-3-Hydroxydecanoyl-[acyl-carrier protein]. (3R)-3-Hydroxydecanoyl-[acyl-carrier protein] + NADP+ <=> 3-Oxodecanoyl-[acp] + NADPH (R04534, EC 1.1.1.100). Catalysed by 3-oxoacyl-[acyl-carrier protein] reductase: COP05_05455.
- Decanoyl-[acp] + Malonyl-[acyl-carrier protein] <=> 3-Oxododecanoyl-[acp]. Decanoyl-[acp] + Malonyl-[acyl-carrier protein] <=> 3-Oxododecanoyl-[acp] + CO2 + Acyl-carrier protein (R04963, EC 2.3.1.179). Catalysed by 3-oxoacyl-[acyl-carrier-protein] synthase II: COP05_05825.
- 3-Oxododecanoyl-[acp] <=> (3R)-3-Hydroxydodecanoyl-[acyl-carrier protein]. (3R)-3-Hydroxydodecanoyl-[acyl-carrier protein] + NADP+ <=> 3-Oxododecanoyl-[acp] + NADPH + H+ (R04964, EC 1.1.1.100). Catalysed by 3-oxoacyl-[acyl-carrier protein] reductase: COP05_05455.
- Dodecanoyl-[acyl-carrier protein] + Malonyl-[acyl-carrier protein] <=> 3-Oxotetradecanoyl-[acp]. Dodecanoyl-[acyl-carrier protein] + Malonyl-[acyl-carrier protein] <=> 3-Oxotetradecanoyl-[acp] + CO2 + Acyl-carrier protein (R04726, EC 2.3.1.179). Catalysed by 3-oxoacyl-[acyl-carrier-protein] synthase II: COP05_05825.
- 3-Oxotetradecanoyl-[acp] <=> (3R)-3-Hydroxytetradecanoyl-[acyl-carrier protein]. (3R)-3-Hydroxytetradecanoyl-[acyl-carrier protein] + NADP+ <=> 3-Oxotetradecanoyl-[acp] + NADPH + H+ (R04566, EC 1.1.1.100). Catalysed by 3-oxoacyl-[acyl-carrier protein] reductase: COP05_05455.
- Tetradecanoyl-[acp] + Malonyl-[acyl-carrier protein] <=> 3-Oxohexadecanoyl-[acp]. Tetradecanoyl-[acp] + Malonyl-[acyl-carrier protein] <=> 3-Oxohexadecanoyl-[acp] + CO2 + Acyl-carrier protein (R04968, EC 2.3.1.179). Catalysed by 3-oxoacyl-[acyl-carrier-protein] synthase II: COP05_05825.
- 3-Oxohexadecanoyl-[acp] <=> (3R)-3-Hydroxypalmitoyl-[acyl-carrier protein]. (3R)-3-Hydroxypalmitoyl-[acyl-carrier protein] + NADP+ <=> 3-Oxohexadecanoyl-[acp] + NADPH + H+ (R04543, EC 1.1.1.100). Catalysed by 3-oxoacyl-[acyl-carrier protein] reductase: COP05_05455.
- Propanoyl-CoA <=> (S)-Methylmalonyl-CoA. ATP + Propanoyl-CoA + HCO3- <=> ADP + Orthophosphate + (S)-Methylmalonyl-CoA (R01859, EC 6.4.1.3). Catalysed by acetyl-CoA/propionyl-CoA/long-chain acyl-CoA carboxylase, biotin carboxylase, biotin carboxyl carrier protein: COP05_03430; propionyl-CoA/long-chain acyl-CoA carboxylase carboxyl transferase subunit: COP05_03450.
- Acetaldehyde <=> Acetyl-CoA. Acetaldehyde + CoA + NAD+ <=> Acetyl-CoA + NADH + H+ (R00228, EC 1.2.1.10). Catalysed by acetaldehyde dehydrogenase / alcohol dehydrogenase: COP05_08290.
- 2-Oxoglutarate <=> L-Glutamate. L-Glutamate + NADP+ + H2O <=> 2-Oxoglutarate + Ammonia + NADPH + H+ (R00248, EC 1.4.1.4). Catalysed by glutamate dehydrogenase (NADP+): COP05_00595.
- D-Erythrose 4-phosphate + Glycerone phosphate <=> Sedoheptulose 1,7-bisphosphate. Sedoheptulose 1,7-bisphosphate <=> Glycerone phosphate + D-Erythrose 4-phosphate (R01829, EC 4.1.2.13). Catalysed by fructose-bisphosphate aldolase, class II: COP05_01725, COP05_09750.
- GTP <=> Formamidopyrimidine nucleoside triphosphate. GTP + H2O <=> Formamidopyrimidine nucleoside triphosphate (R00428, EC 3.5.4.16). Catalysed by GTP cyclohydrolase IA: folE (COP05_06615).
- Formamidopyrimidine nucleoside triphosphate <=> 2,5-Diaminopyrimidine nucleoside triphosphate. Formamidopyrimidine nucleoside triphosphate + H2O <=> 2,5-Diaminopyrimidine nucleoside triphosphate + Formate (R05046, EC 3.5.4.16). Catalysed by GTP cyclohydrolase IA: folE.
- 2,5-Diaminopyrimidine nucleoside triphosphate <=> 2,5-Diamino-6-(5'-triphosphoryl-3',4'-trihydroxy-2'-oxopentyl)-amino-4-oxopyrimidine (R05048, EC 3.5.4.16). Catalysed by GTP cyclohydrolase IA: folE.
- 2,5-Diamino-6-(5'-triphosphoryl-3',4'-trihydroxy-2'-oxopentyl)-amino-4-oxopyrimidine <=> 7,8-Dihydroneopterin 3'-triphosphate. 7,8-Dihydroneopterin 3'-triphosphate + H2O <=> 2,5-Diamino-6-(5'-triphosphoryl-3',4'-trihydroxy-2'-oxopentyl)-amino-4-oxopyrimidine (R04639, EC 3.5.4.16). Catalysed by GTP cyclohydrolase IA: folE.
- 7,8-Dihydroneopterin <=> 6-(Hydroxymethyl)-7,8-dihydropterin. 7,8-Dihydroneopterin <=> Glycolaldehyde + 6-(Hydroxymethyl)-7,8-dihydropterin (R03504, EC 4.1.2.25). Catalysed by dihydroneopterin aldolase / 2-amino-4-hydroxy-6-hydroxymethyldihydropteridine diphosphokinase: COP05_06605.
- 6-(Hydroxymethyl)-7,8-dihydropterin <=> 6-Hydroxymethyl-7,8-dihydropterin diphosphate. ATP + 6-(Hydroxymethyl)-7,8-dihydropterin <=> AMP + 6-Hydroxymethyl-7,8-dihydropterin diphosphate (R03503, EC 2.7.6.3). Catalysed by dihydroneopterin aldolase / 2-amino-4-hydroxy-6-hydroxymethyldihydropteridine diphosphokinase: COP05_06605.
- 6-(Hydroxymethyl)-7,8-dihydropterin <=> Dihydropteroate. 6-(Hydroxymethyl)-7,8-dihydropterin + 4-Aminobenzoate <=> Dihydropteroate + H2O (R03066, EC 2.5.1.15). Catalysed by dihydropteroate synthase: folP (COP05_06610).
- 6-Hydroxymethyl-7,8-dihydropterin diphosphate <=> Dihydropteroate. 6-Hydroxymethyl-7,8-dihydropterin diphosphate + 4-Aminobenzoate <=> Diphosphate + Dihydropteroate (R03067, EC 2.5.1.15). Catalysed by dihydropteroate synthase: folP.
- Dihydropteroate <=> Dihydrofolate. ATP + Dihydropteroate + L-Glutamate <=> ADP + Orthophosphate + Dihydrofolate (R02237, EC 6.3.2.12, 6.3.2.17). Catalysed by dihydrofolate synthase / folylpolyglutamate synthase: COP05_02645, COP05_03600.
- 5'-Methylthioadenosine <=> 5-Methylthio-D-ribose. 5'-Methylthioadenosine + H2O <=> Adenine + 5-Methylthio-D-ribose (R01401, EC 3.2.2.9). Catalysed by adenosylhomocysteine nucleosidase: mtnN (COP05_01000).
- 5'-Methylthioadenosine <=> S-Methyl-5-thio-D-ribose 1-phosphate. 5'-Methylthioadenosine + Orthophosphate <=> Adenine + S-Methyl-5-thio-D-ribose 1-phosphate (R01402, EC 2.4.2.28). Catalysed by purine-nucleoside/S-methyl-5'-thioadenosine phosphorylase / adenosine deaminase: COP05_03105.
- Uroporphyrinogen III <=> Precorrin 2. 2 S-Adenosyl-L-methionine + Uroporphyrinogen III <=> 2 S-Adenosyl-L-homocysteine + Precorrin 2 (R03194, EC 2.1.1.107). Catalysed by uroporphyrin-III C-methyltransferase: cobA (COP05_06095).
- Dolichyl phosphate D-mannose + [Protein]-L-serine <=> (Man)1 (Ser/Thr)1. Dolichyl phosphate D-mannose + [Protein]-L-serine <=> Dolichyl phosphate + G13027 (R07620, EC 2.4.1.109). Catalysed by dolichyl-phosphate-mannose-protein mannosyltransferase: COP05_06470.
- 5-(5-Phospho-D-ribosylaminoformimino)-1-(5-phosphoribosyl)-imidazole-4-carboxamide <=> N-(5'-Phospho-D-1'-ribulosylformimino)-5-amino-1-(5''-phospho-D-ribosyl)-4-imidazolecarboxamide (R04640, EC 5.3.1.16). Catalysed by phosphoribosyl isomerase A: COP05_03155.
- 3-(Imidazol-4-yl)-2-oxopropyl phosphate <=> L-Histidinol phosphate. L-Histidinol phosphate + 2-Oxoglutarate <=> 3-(Imidazol-4-yl)-2-oxopropyl phosphate + L-Glutamate (R03243, EC 2.6.1.9). Catalysed by histidinol-phosphate aminotransferase: hisC.
- L-Histidinol phosphate <=> L-Histidinol. L-Histidinol phosphate + H2O <=> L-Histidinol + Orthophosphate (R03013, EC 3.1.3.15). Catalysed by histidinol-phosphatase: COP05_04095.
- D-Glycerate <=> 2-Phospho-D-glycerate. D-Glycerate + ATP <=> 2-Phospho-D-glycerate + ADP (R08572, EC 2.7.1.165). Catalysed by glycerate 2-kinase: COP05_10480.
- Glycine <=> Ammonia. Glycine + Tetrahydrofolate + NAD+ <=> 5,10-Methylenetetrahydrofolate + Ammonia + CO2 + NADH + H+ (R01221, EC 1.4.1.27). Catalysed by glycine cleavage system T protein (aminomethyltransferase): gcvT (COP05_06800); glycine cleavage system H protein: gcvH (COP05_06795).
- Malonyl-[acp] methyl ester <=> 3-Ketoglutaryl-[acp] methyl ester. Malonyl-[acp] methyl ester + Malonyl-[acyl-carrier protein] <=> 3-Ketoglutaryl-[acp] methyl ester + CO2 + Acyl-carrier protein (R10115, EC 2.3.1.179). Catalysed by 3-oxoacyl-[acyl-carrier-protein] synthase II: COP05_05825.
- 3-Ketoglutaryl-[acp] methyl ester <=> 3-Hydroxyglutaryl-[acp] methyl ester. 3-Ketoglutaryl-[acp] methyl ester + NADPH + H+ <=> 3-Hydroxyglutaryl-[acp] methyl ester + NADP+ (R10116, EC 1.1.1.100). Catalysed by 3-oxoacyl-[acyl-carrier protein] reductase: COP05_05455.
- Glutaryl-[acp] methyl ester <=> 3-Ketopimeloyl-[acp] methyl ester. Glutaryl-[acp] methyl ester + Malonyl-[acyl-carrier protein] <=> 3-Ketopimeloyl-[acp] methyl ester + CO2 + Acyl-carrier protein (R10119, EC 2.3.1.179). Catalysed by 3-oxoacyl-[acyl-carrier-protein] synthase II: COP05_05825.
- 3-Ketopimeloyl-[acp] methyl ester <=> 3-Hydroxypimeloyl-[acp] methyl ester. 3-Ketopimeloyl-[acp] methyl ester + NADPH + H+ <=> 3-Hydroxypimeloyl-[acp] methyl ester + NADP+ (R10120, EC 1.1.1.100). Catalysed by 3-oxoacyl-[acyl-carrier protein] reductase: COP05_05455.
- Guanosine <=> alpha-D-Ribose 1-phosphate. Guanosine + Orthophosphate <=> Guanine + alpha-D-Ribose 1-phosphate (R02147, EC 2.4.2.1). Catalysed by purine-nucleoside phosphorylase: COP05_03425; purine-nucleoside phosphorylase: deoD (COP05_06760); purine-nucleoside/S-methyl-5'-thioadenosine phosphorylase / adenosine deaminase: COP05_03105.
- 2-Methoxy-6-all-trans-polyprenyl-1,4-benzoquinol <=> 5-Methoxy-2-methyl-3-(all-trans-polyprenyl)benzene-1,4-diol. S-Adenosyl-L-methionine + 2-Methoxy-6-all-trans-polyprenyl-1,4-benzoquinol <=> S-Adenosyl-L-homocysteine + 5-Methoxy-2-methyl-3-(all-trans-polyprenyl)benzene-1,4-diol (R09737, EC 2.1.1.201). Catalysed by demethylmenaquinone methyltransferase / 2-methoxy-6-polyprenyl-1,4-benzoquinol methylase: COP05_06350.
- UDP-glucose <=> UDP-glucuronate. UDP-glucose + H2O + 2 NAD+ <=> UDP-glucuronate + 2 NADH + 2 H+ (R00286, EC 1.1.1.22). Catalysed by UDPglucose 6-dehydrogenase: COP05_09505.
- trans-Cinnamate <=> cis-3-(3-Carboxyethenyl)-3,5-cyclohexadiene-1,2-diol. trans-Cinnamate + Oxygen + NADH + H+ <=> cis-3-(3-Carboxyethenyl)-3,5-cyclohexadiene-1,2-diol + NAD+ (R06783, EC 1.14.12.19). Catalysed by 3-phenylpropionate/trans-cinnamate dioxygenase ferredoxin component: COP05_05075.
- Nicotinate D-ribonucleotide <=> Deamino-NAD+. ATP + Nicotinate D-ribonucleotide <=> Diphosphate + Deamino-NAD+ (R03005, EC 2.7.7.18). Catalysed by nicotinate-nucleotide adenylyltransferase: COP05_04720.
- Deamino-NAD+ <=> NAD+. ATP + Deamino-NAD+ + Ammonia <=> AMP + Diphosphate + NAD+ (R00189, EC 6.3.1.5). Catalysed by NAD+ synthase: COP05_00515.
- (Z)-But-2-ene-1,2,3-tricarboxylate <=> (2S,3R)-3-Hydroxybutane-1,2,3-tricarboxylate. (2S,3R)-3-Hydroxybutane-1,2,3-tricarboxylate <=> (Z)-But-2-ene-1,2,3-tricarboxylate + H2O (R04425, EC 4.2.1.99). Catalysed by aconitate hydratase A / 2-methylisocitrate dehydratase: acnA.
